# Cysteine and methionine metabolism - Pseudomonas aeruginosa B18
KEGG pathway sech00270
Organism: Pseudomonas aeruginosa B18 (Prokaryotes > Bacteria > other Gammaproteobacteria > Pseudomonas)
The steps and any description are KEGG's general ones. This genome's genes are matched to them by orthology.
Class: Metabolism > Amino acid metabolism

Cysteine and methionine are sulfur-containing amino acids. Cysteine is synthesized from serine through different pathways in different organism groups. In bacteria and plants, cysteine is converted from serine (via acetylserine) by transfer of hydrogen sulfide. In animals, methionine-derived homocysteine is used as sulfur source and its condensation product with serine (cystathionine) is converted to cysteine. Cysteine is metabolized to pyruvate in multiple routes. Methionine is an essential amino acid, which animals cannot synthesize. In bacteria and plants, methionine is synthesized from aspartate. S-Adenosylmethionine (SAM), synthesized from methionine and ATP, is a methyl group donor in many important transfer reactions including DNA methylation for regulation of gene expression. SAM may also be used to regenerate methionine in the methionine salvage pathway.

Methionine salvage pathway (module M00034, complete in this genome):
(1) L-Methionine => S-Adenosyl-L-methionine. Orthophosphate + Diphosphate + S-Adenosyl-L-methionine <=> ATP + L-Methionine + H2O (R00177, EC 2.5.1.6). Catalysed by S-adenosylmethionine synthetase: B18_05135.
(2) S-Adenosyl-L-methionine => S-Adenosylmethioninamine. S-Adenosyl-L-methionine + H+ <=> S-Adenosylmethioninamine + CO2 (R00178, EC 4.1.1.50). Catalysed by S-adenosylmethionine decarboxylase: B18_04665, B18_12085.
(3) S-Adenosylmethioninamine => 5'-Methylthioadenosine. S-Adenosylmethioninamine + Putrescine <=> 5'-Methylthioadenosine + Spermidine (R01920, EC 2.5.1.16). Catalysed by spermidine synthase: B18_12080, B18_20255.
(4) 5'-Methylthioadenosine => 5-Methylthio-D-ribose. Reaction R01401. No gene is listed for this step.
(5) 5-Methylthio-D-ribose => S-Methyl-5-thio-D-ribose 1-phosphate. Reaction R04143. No gene is listed for this step.
* Alternative to steps 4-5: 5'-Methylthioadenosine => S-Methyl-5-thio-D-ribose 1-phosphate. 5'-Methylthioadenosine + Orthophosphate <=> Adenine + S-Methyl-5-thio-D-ribose 1-phosphate (R01402, EC 2.4.2.28). Catalysed by purine-nucleoside/S-methyl-5'-thioadenosine phosphorylase / adenosine deaminase: B18_13315, B18_19115.
(6) S-Methyl-5-thio-D-ribose 1-phosphate <=> S-Methyl-5-thio-D-ribulose 1-phosphate (R04420, EC 5.3.1.23). Catalysed by methylthioribose-1-phosphate isomerase: B18_28815.
(7) S-Methyl-5-thio-D-ribulose 1-phosphate => 2,3-Diketo-5-methylthiopentyl-1-phosphate. S-Methyl-5-thio-D-ribulose 1-phosphate <=> 2,3-Diketo-5-methylthiopentyl-1-phosphate + H2O (R07392, EC 4.2.1.109). Catalysed by methylthioribulose-1-phosphate dehydratase: B18_20230.
(8) 2,3-Diketo-5-methylthiopentyl-1-phosphate => 2-Hydroxy-3-keto-5-methylthiopentenyl-1-phosphate. Reaction R07393. No gene is listed for this step.
(9) 2-Hydroxy-3-keto-5-methylthiopentenyl-1-phosphate => 1,2-Dihydroxy-5-(methylthio)pent-1-en-3-one. Reaction R07394. No gene is listed for this step.
* Alternative to steps 8-9: 2,3-Diketo-5-methylthiopentyl-1-phosphate => 1,2-Dihydroxy-5-(methylthio)pent-1-en-3-one. 2,3-Diketo-5-methylthiopentyl-1-phosphate + H2O <=> 1,2-Dihydroxy-5-(methylthio)pent-1-en-3-one + Orthophosphate (R07395, EC 3.1.3.77). Catalysed by enolase-phosphatase E1: B18_20240.
(10) 1,2-Dihydroxy-5-(methylthio)pent-1-en-3-one => 4-Methylthio-2-oxobutanoic acid. 1,2-Dihydroxy-5-(methylthio)pent-1-en-3-one + Oxygen <=> 4-Methylthio-2-oxobutanoic acid + Formate (R07364, EC 1.13.11.54). Catalysed by 1,2-dihydroxy-3-keto-5-methylthiopentene dioxygenase: B18_20235.
(11) 4-Methylthio-2-oxobutanoic acid => L-Methionine. 4-Methylthio-2-oxobutanoic acid + L-Glutamate <=> L-Methionine + 2-Oxoglutarate (R07396, EC 2.6.1.57). Catalysed by aromatic-amino-acid transaminase: B18_28705.

Cysteine biosynthesis, serine => cysteine (module M00021, complete in this genome):
(1) L-Serine <=> O-Acetyl-L-serine. L-Serine + Acetyl-CoA <=> O-Acetyl-L-serine + CoA (R00586, EC 2.3.1.30). Catalysed by serine O-acetyltransferase: B18_02095, B18_22430.
(2) O-Acetyl-L-serine + Hydrogen sulfide => L-Cysteine. O-Acetyl-L-serine + Hydrogen sulfide <=> L-Cysteine + Acetate (R00897, EC 2.5.1.47). Catalysed by cysteine synthase: B18_16955, B18_22425, B18_25995.

Cysteine biosynthesis, homocysteine + serine => cysteine (module M00338, complete in this genome):
(1) L-Serine + L-Homocysteine => L-Cystathionine. L-Serine + L-Homocysteine <=> L-Cystathionine + H2O (R01290, EC 4.2.1.22). Catalysed by cystathionine beta-synthase: B18_05870.
(2) L-Cystathionine <=> L-Cysteine. L-Cystathionine + H2O <=> L-Cysteine + Ammonia + 2-Oxobutanoate (R01001, EC 4.4.1.1). Catalysed by cystathionine gamma-lyase: B18_05865.

Methionine biosynthesis, aspartate => homoserine => methionine (module M00017, partly present):
(1) L-Aspartate => 4-Phospho-L-aspartate. ATP + L-Aspartate <=> ADP + 4-Phospho-L-aspartate (R00480, EC 2.7.2.4). Catalysed by aspartate kinase: B18_16170.
(2) 4-Phospho-L-aspartate => L-Aspartate 4-semialdehyde. L-Aspartate 4-semialdehyde + Orthophosphate + NADP+ <=> 4-Phospho-L-aspartate + NADPH + H+ (R02291, EC 1.2.1.11). Catalysed by aspartate-semialdehyde dehydrogenase: B18_28575.
(3) L-Aspartate 4-semialdehyde <=> L-Homoserine. L-Homoserine + NAD+ <=> L-Aspartate 4-semialdehyde + NADH + H+ (R01773, EC 1.1.1.3). Catalysed by homoserine dehydrogenase: B18_01665. Alternatively: L-Homoserine + NADP+ <=> L-Aspartate 4-semialdehyde + NADPH + H+ (R01775, EC 1.1.1.3). Catalysed by homoserine dehydrogenase: B18_01665.
(4) L-Homoserine <=> O-Succinyl-L-homoserine. Succinyl-CoA + L-Homoserine <=> CoA + O-Succinyl-L-homoserine (R01777, EC 2.3.1.46). Catalysed by homoserine O-acetyltransferase/O-succinyltransferase: B18_05920.
(5) O-Succinyl-L-homoserine => L-Cystathionine. Reaction R03260. No gene is listed for this step.
(6) From the product of step 3: L-Homoserine => O-Phospho-L-homoserine. Reaction R01771. No gene is listed for this step.
(7) O-Phospho-L-homoserine => L-Cystathionine. Reaction R13363. No gene is listed for this step.
(8) L-Cystathionine => L-Homocysteine. Reaction R01286. No gene is listed for this step.
(9) L-Homocysteine => L-Methionine. 5-Methyltetrahydrofolate + L-Homocysteine <=> Tetrahydrofolate + L-Methionine (R00946, EC 2.1.1.13). Catalysed by 5-methyltetrahydrofolate--homocysteine methyltransferase: B18_21090. Alternatively: 5-Methyltetrahydropteroyltri-L-glutamate + L-Homocysteine <=> Tetrahydropteroyltri-L-glutamate + L-Methionine (R04405, EC 2.1.1.14). Catalysed by 5-methyltetrahydropteroyltriglutamate--homocysteine methyltransferase: B18_21540.

Further reactions:
* S-Adenosyl-L-homocysteine => L-Homocysteine. S-Adenosyl-L-homocysteine + H2O <=> Adenosine + L-Homocysteine (R00192, EC 3.13.2.1). Catalysed by adenosylhomocysteinase: B18_05705.
* Methanethiol => L-Methionine. O-Acetyl-L-homoserine + Methanethiol <=> L-Methionine + Acetate (R00651, EC 2.5.1.49). Catalysed by O-acetylhomoserine (thiol)-lyase: B18_10715.
* 5'-Methylthioadenosine => 5'-S-Methyl-5'-thioinosine. 5'-Methylthioadenosine + H2O <=> 5'-S-Methyl-5'-thioinosine + Ammonia (R09660, EC 3.5.4.31). Catalysed by 5-methylthioadenosine/S-adenosylhomocysteine deaminase: B18_28820.
* 5'-S-Methyl-5'-thioinosine => S-Methyl-5-thio-D-ribose 1-phosphate. 5'-S-Methyl-5'-thioinosine + Orthophosphate <=> Hypoxanthine + S-Methyl-5-thio-D-ribose 1-phosphate (R09668, EC 2.4.2.44). Catalysed by 5'-methylthioinosine phosphorylase: B18_27995.
* S-Adenosyl-L-methionine => N-Acyl-L-homoserine lactone + 5'-Methylthioadenosine. Acyl-[acyl-carrier protein] + S-Adenosyl-L-methionine <=> Acyl-carrier protein + 5'-Methylthioadenosine + N-Acyl-L-homoserine lactone (R08940, EC 2.3.1.184). Catalysed by acyl homoserine lactone synthase: B18_18930; acyl homoserine lactone synthase: B18_00435.
* 1,2-Dihydroxy-5-(methylthio)pent-1-en-3-one => 3-(Methylthio)propanoate. 1,2-Dihydroxy-5-(methylthio)pent-1-en-3-one + Oxygen <=> 3-(Methylthio)propanoate + Formate + CO (R07363, EC 1.13.11.53). Catalysed by 1,2-dihydroxy-3-keto-5-methylthiopentene dioxygenase: B18_20235.
* S-Inosyl-L-homocysteine => S-Adenosyl-L-homocysteine. S-Adenosyl-L-homocysteine + H2O <=> S-Inosyl-L-homocysteine + Ammonia (R00193, EC 3.5.4.28). Catalysed by 5-methylthioadenosine/S-adenosylhomocysteine deaminase: B18_28820.
* L-Homoserine => O-Acetyl-L-homoserine. Acetyl-CoA + L-Homoserine <=> CoA + O-Acetyl-L-homoserine (R01776, EC 2.3.1.31). Catalysed by homoserine O-acetyltransferase/O-succinyltransferase: B18_05920.
* O-Acetyl-L-homoserine => L-Homocysteine. O-Acetyl-L-homoserine + Hydrogen sulfide <=> L-Homocysteine + Acetate (R01287, EC 2.5.1.49). Catalysed by O-acetylhomoserine (thiol)-lyase: B18_10715.
* O-Acetyl-L-homoserine => L-Homocysteine. O-Acetyl-L-homoserine + Thiosulfate + Thioredoxin + H+ <=> L-Homocysteine + Sulfite + Thioredoxin disulfide + Acetate (R02026). Catalysed by O-acetylhomoserine (thiol)-lyase: B18_10715.
* 2-Oxobutanoate <=> (S)-2-Aminobutanoate. (S)-2-Aminobutanoate + 2-Oxoglutarate <=> 2-Oxobutanoate + L-Glutamate (R10991, EC 2.6.1.42). Catalysed by branched-chain amino acid aminotransferase: B18_10775.
* (S)-2-Aminobutanoate => gamma-L-Glutamyl-L-2-aminobutyrate. ATP + L-Glutamate + (S)-2-Aminobutanoate <=> ADP + Orthophosphate + gamma-L-Glutamyl-L-2-aminobutyrate (R10993, EC 6.3.2.2). Catalysed by glutamate---cysteine ligase: B18_09790.
* gamma-L-Glutamyl-L-2-aminobutyrate => Ophthalmate. ATP + gamma-L-Glutamyl-L-2-aminobutyrate + Glycine <=> ADP + Orthophosphate + Ophthalmate (R10994, EC 6.3.2.3). Catalysed by glutathione synthase: B18_05830.
* O-Succinyl-L-homoserine => L-Homocysteine. O-Succinyl-L-homoserine + Hydrogen sulfide <=> L-Homocysteine + Succinate (R01288, EC 2.5.1.-). Catalysed by O-succinylhomoserine sulfhydrylase: B18_28525.
* L-Cysteine <=> Pyruvate. L-Cysteine + H2O <=> Hydrogen sulfide + Pyruvate + Ammonia (R00782, EC 4.4.1.1, 4.4.1.28). Catalysed by cystathionine gamma-lyase: B18_05865; L-cysteine desulfidase: B18_16955.
* 3-Sulfino-L-alanine => 3-Sulfinylpyruvate. 3-Sulfino-L-alanine + 2-Oxoglutarate <=> 3-Sulfinylpyruvate + L-Glutamate (R02619, EC 2.6.1.1). Catalysed by aspartate aminotransferase: B18_16000.
* Mercaptopyruvate => Pyruvate. Mercaptopyruvate + Thioredoxin <=> Hydrogen sulfide + Pyruvate + Thioredoxin disulfide (R03105, EC 2.8.1.2). Catalysed by thiosulfate/3-mercaptopyruvate sulfurtransferase: B18_11065, B18_18200.
* L-Cysteine <=> Mercaptopyruvate. L-Cysteine + 2-Oxoglutarate <=> Mercaptopyruvate + Glutamate (R00896, EC 2.6.1.1). Catalysed by aspartate aminotransferase: B18_16000.
* L-Cysteate <=> 3-Sulfopyruvate. L-Cysteate + 2-Oxoglutarate <=> 3-Sulfopyruvate + L-Glutamate (R02433, EC 2.6.1.1). Catalysed by aspartate aminotransferase: B18_16000.
* L-Cystine => Thiocysteine. L-Cystine + H2O <=> Pyruvate + Ammonia + Thiocysteine (R02408, EC 4.4.1.1). Catalysed by cystathionine gamma-lyase: B18_05865.
* L-Serine => Dehydroalanine. L-Serine <=> Dehydroalanine + H2O (R00590, EC 4.3.1.17). Catalysed by L-serine dehydratase: B18_08875, B18_24300.
* O-Phospho-L-serine <=> 3-Phosphonooxypyruvate. O-Phospho-L-serine + 2-Oxoglutarate <=> 3-Phosphonooxypyruvate + L-Glutamate (R04173, EC 2.6.1.52). Catalysed by phosphoserine aminotransferase: B18_28805.
* 3-Phosphonooxypyruvate <=> 3-Phospho-D-glycerate. 3-Phospho-D-glycerate + NAD+ <=> 3-Phosphonooxypyruvate + NADH + H+ (R01513, EC 1.1.1.95). Catalysed by D-3-phosphoglycerate dehydrogenase / 2-oxoglutarate reductase: B18_06305.
* O-Phospho-L-serine => L-Cysteine. O-Phospho-L-serine + Hydrogen sulfide <=> L-Cysteine + Orthophosphate (R07274, EC 2.5.1.47). Catalysed by cysteine synthase: B18_16955, B18_22425, B18_25995.
* O-Acetyl-L-serine => S-Sulfo-L-cysteine. O-Acetyl-L-serine + Thiosulfate <=> S-Sulfo-L-cysteine + Acetate (R03132, EC 2.5.1.144). Catalysed by S-sulfo-L-cysteine synthase (O-acetyl-L-serine-dependent): B18_16330.
* L-Methionine S-oxide => L-Methionine. L-Methionine + Thioredoxin disulfide + H2O <=> L-Methionine S-oxide + Thioredoxin (R02025, EC 1.8.4.14). Catalysed by L-methionine (R)-S-oxide reductase: B18_27065.

Compounds on the reference map, across all species:
S-Adenosyl-L-methionine; S-Adenosyl-L-homocysteine; Pyruvate; L-Alanine; L-Aspartate; Glutathione; Sulfate; L-Serine; L-Methionine; Sulfite; L-Cysteine; 2-Oxobutanoate; L-Homocysteine; 5'-Methylthioadenosine; 3-Phospho-D-glycerate; L-Homoserine; Hydrogen sulfide; Methanethiol; L-Aspartate 4-semialdehyde; L-Cystine; L-Cysteate; 3-Sulfino-L-alanine; D-Cysteine; Mercaptopyruvate; O-Acetyl-L-serine; O-Phospho-L-serine; O-Acetyl-L-homoserine; O-Phospho-L-homoserine; O-Succinyl-L-homoserine; S-Adenosylmethioninamine; 4-Methylthio-2-oxobutanoic acid; 1-Aminocyclopropane-1-carboxylate; L-Homocystine; Thiocysteine; Dehydroalanine; L-Cystathionine; (S)-2-Aminobutanoate; L-Methionine S-oxide; 4-Phospho-L-aspartate; 5-Methylthio-D-ribose; N-Formylmethionine; 3-Phosphonooxypyruvate; S-Inosyl-L-homocysteine; S-Ribosyl-L-homocysteine; S-Methyl-5-thio-D-ribose 1-phosphate; S-Methyl-5-thio-D-ribulose 1-phosphate; Nicotianamine; Aminoacyl-L-methionine; S-Glutathionyl-L-cysteine; 3-Sulfinylpyruvate; 3-Sulfopyruvate; 3-Mercaptolactate; S-Sulfo-L-cysteine; Ethylene; 3-(Methylthio)propanoate; Sulfur dioxide; 1-Deoxy-D-xylulose 5-phosphate; HSO3-; (S)-3-Sulfolactate; (2R)-3-Sulfolactate; 1,2-Dihydroxy-5-(methylthio)pent-1-en-3-one; 2,3-Diketo-5-methylthiopentyl-1-phosphate; 2-Hydroxy-3-keto-5-methylthiopentenyl-1-phosphate; N-Acyl-L-homoserine lactone; 5'-S-Methyl-5'-thioinosine; gamma-L-Glutamyl-L-2-aminobutyrate; Ophthalmate; S-Methyl-1-thio-D-xylulose 5-phosphate

Modules complete in this genome:
* Cysteine biosynthesis, serine => cysteine (M00021)
* Methionine salvage pathway (M00034)
* Cysteine biosynthesis, homocysteine + serine => cysteine (M00338)

Related pathways:
* Glycolysis / Gluconeogenesis; Alanine, aspartate and glutamate metabolism; Glycine, serine and threonine metabolism; Valine, leucine and isoleucine biosynthesis; Taurine and hypotaurine metabolism; Glutathione metabolism; Pyruvate metabolism; Propanoate metabolism; Pantothenate and CoA biosynthesis; Terpenoid backbone biosynthesis; Sulfur metabolism
